Organism: Drosophila melanogaster
Category: Metabolic

Summary
A triglyceride (TG, triacylglycerol, TAG, or triacylglyceride) is an ester derived from glycerol and three fatty acids. Triglycerides are the main constituents of body fat in humans and other animals, as well as vegetable fat (Wikipedia). De novo biosynthesis of triglycerides is also known as the phosphatidic acid pathway. All membrane-localized enzymes are coloured dark green in the image. First, dihydroxyacetone phosphate (or glycerone phosphate) from glycolysis is used by the cytoplasmic enzyme glycerol-3-phosphate dehydrogenase [NAD(+)] to synthesize sn-glycerol 3-phosphate. Second, the mitochondrial outer membrane enzyme glycerol-3-phosphate acyltransferase esterifies an acyl-group to the sn-1 position of sn-glycerol 3-phosphate to form 1-acyl-sn-glycerol 3-phosphate (lysophosphatidic acid or LPA). The next three steps are localized to the endoplasmic reticulum membrane. The enzyme 1-acyl-sn-glycerol-3-phosphate acyltransferase converts LPA into phosphatidic acid (1,2-diacyl-sn-glycerol 3-phosphate) by esterifying an acyl-group to the sn-2 position of the glycerol backbone. Next, phosphatidate phosphatase catalyzes the conversion of phosphatidic acid into diacylglycerol. Last, the enzyme diacylglycerol O-acyltransferase synthesizes triacylglycerol from diacylglycerol and a fatty acyl-CoA.

Proteins
Putative phosphatidate phosphatase (wun, Q9V576); BcDNA.GH07066 (mino, Q9Y137); O-acyltransferase (CG8112, Q8MYW9); 1-acyl-sn-glycerol-3-phosphate acyltransferase (Agpat1, Q9VYJ4); Glycerol-3-phosphate dehydrogenase [NAD(+)], cytoplasmic (Gpdh, Q9VML0)

Metabolites
Coenzyme A; DG(14:1(9Z)/18:4(6Z,9Z,12Z,15Z)/0:0); Dihydroxyacetone phosphate; Docosanoyl-CoA; Glycerol 3-phosphate; Hydrogen Ion; LPA(14:1(9Z)/0:0); Myristoleoyl-CoA; NAD; NADH; PA(14:1(9Z)/18:4(6Z,9Z,12Z,15Z)); Phosphate; Stearidonoyl-CoA; TG(14:1(9Z)/18:4(6Z,9Z,12Z,15Z)/22:0); Water

Reactions and transport
1. NADH + Dihydroxyacetone phosphate + Hydrogen Ion => NAD + Glycerol 3-phosphate; catalysed by Glycerol-3-phosphate dehydrogenase [NAD(+)], cytoplasmic (Gpdh)
2. Myristoleoyl-CoA + Glycerol 3-phosphate => Coenzyme A + LPA(14:1(9Z)/0:0); catalysed by BcDNA.GH07066 (mino)
3. Transport: LPA(14:1(9Z)/0:0) [Mitochondrial Outer Membrane] => LPA(14:1(9Z)/0:0) [Endoplasmic Reticulum Membrane]
4. LPA(14:1(9Z)/0:0) + Stearidonoyl-CoA => Coenzyme A + PA(14:1(9Z)/18:4(6Z,9Z,12Z,15Z)); catalysed by 1-acyl-sn-glycerol-3-phosphate acyltransferase (Agpat1)
5. Water + PA(14:1(9Z)/18:4(6Z,9Z,12Z,15Z)) => DG(14:1(9Z)/18:4(6Z,9Z,12Z,15Z)/0:0) + Phosphate; catalysed by Phosphatidate phosphatase (wun)
6. DG(14:1(9Z)/18:4(6Z,9Z,12Z,15Z)/0:0) + Docosanoyl-CoA => Coenzyme A + TG(14:1(9Z)/18:4(6Z,9Z,12Z,15Z)/22:0); catalysed by O-acyltransferase (CG8112)

Linked pathways
Glycolysis via Dihydroxyacetone phosphate

Pathway: De Novo Triacylglycerol Biosynthesis TG(14:1(9Z)/18:4(6Z,9Z,12Z,15Z)/22:0) (SMP0095869, PW096892)